2-Acyl-sn-glycero-3-phosphoethanolamine (N-C16:0) metabolism (SMP0685740)

Organism: Klebsiella variicola
Category: Metabolite Pathway / Metabolic
Propagated by homology from SMP0653518

Summary:
The metabolism of 1-Acyl-sn-glycero-3-phosphoethanolamine compounds represents a tightly coordinated sequence of biosynthetic and degradative processes that connect lipid metabolism with central carbon pathways such as glycolysis. The pathway typically begins with the formation of glycerol 3-phosphate, generated through the NADPH-dependent reduction of dihydroxyacetone phosphate (DHAP) by glycerol-3-phosphate dehydrogenase, linking the lipid pathway to glycolytic intermediates. This glycerol 3-phosphate then serves as a foundational scaffold for phospholipid biosynthesis. In the first acylation step, glycerol-3-phosphate acyltransferase transfers an acyl group from a corresponding acyl-CoA (such as lauroyl-, myristoyl-, or palmitoyl-CoA) to the sn-1 position, producing a lysophosphatidic acid (LysoPA) species. A second acyl chain, typically unsaturated, is added at the sn-2 position by 1-acylglycerol-3-phosphate O-acyltransferase, forming a fully acylated phosphatidic acid (PA). This PA is then activated by CDP-diglyceride synthetase using cytidine triphosphate (CTP) to yield CDP-diacylglycerol (CDP-DG), a key intermediate in the biosynthesis of phospholipids. Through the action of phosphatidylserine synthase, L-serine is incorporated to form phosphatidylserine (PS), which is subsequently decarboxylated by phosphatidylserine decarboxylase to produce phosphatidylethanolamine (PE). This PE can then undergo N-acylation of its ethanolamine headgroup, catalyzed by phospholipase A1, which transfers an additional acyl group (often saturated) from an acyl-CoA to form 1-Acyl-sn-glycero-3-phosphoethanolamine (N-acyl-PE). At this point, the N-acyl-PE molecule may function as a membrane-associated signaling or structural lipid. However, it can also be routed back into central metabolism. Glycerophosphoryl diester phosphodiesterase hydrolyzes the compound to yield 1-acyl-sn-glycerol 3-phosphate, ethanolamine, and a proton. The liberated ethanolamine is further catabolized by ethanolamine ammonia-lyase, which converts it into acetaldehyde and ammonia. Acetaldehyde is then oxidized by acetaldehyde dehydrogenase in the presence of NAD⁺ and Coenzyme A to form acetyl-CoA, a core metabolic intermediate that feeds directly into the TCA cycle or glycolysis via the acetyl-CoA.